Tetracycline biosynthesis in an unnamed organism
Subsystem of iPC815 (BioModels BIOMD0000001082), a genome-scale metabolic model of an unnamed organism. It holds 1 reaction and 4 genes.
The model assigns no subsystems; reactions are grouped by the KEGG pathway of their KEGG reaction, so a group may be only a fragment of its pathway.

1. Acetyl-CoA carboxylase, EC 6.4.1.2
   Acetyl-CoA + ATP + Bicarbonate => ADP + H+ + Malonyl CoA + Phosphate  (cytosol)
   Genes: accA [YPO1060] and accD [YPO2768] and accB [YPO3659] and accC [YPO3658]